One subsystem of AGORA2 Streptococcus pneumoniae GA17719, a genome-scale metabolic model of Streptococcus pneumoniae GA17719, version 2.01: 92 reactions and 3 genes.

- 10-methyl-undecanoyl-ACP + H+ + Malonyl-[acyl-carrier protein] => 12-methyl-3-oxo-tridecanoyl-ACP + acyl carrier protein + CO2 in the cytosol. 10-methyl-undecanoyl-ACPmalonyl-[acyl-carrier-protein] C-acyltransferase (decarboxylating) (EC 2.3.1.41), encoded by CN85_RS09655 and CN85_RS09680.
- 12-methyl-3-oxo-tridecanoyl-ACP + H+ + NADPH <=> 12-methyl-3-hydroxy-tridecanoyl-ACP + NADP+ in the cytosol. 12-methyl-3-oxo-tridecanoyl-ACPNADP+ oxidoreductase (EC 1.1.1.100), encoded by CN85_RS09660.
- 12-methyl-tridecanoyl-ACP + H+ + Malonyl-[acyl-carrier protein] => 14-methyl-3-oxo-pentadecanoyl-ACP + acyl carrier protein + CO2 in the cytosol. 12-methyl-tridecanoyl-ACPmalonyl-[acyl-carrier-protein] C-acyltransferase (decarboxylating) (EC 2.3.1.41), encoded by CN85_RS09655 and CN85_RS09680.
- 14-methyl-3-oxo-pentadecanoyl-ACP + H+ + NADPH <=> 14-methyl-3-hydroxy-pentadecanoyl-ACP + NADP+ in the cytosol. 14-methyl-3-oxo-pentadecanoyl-ACPNADP+ oxidoreductase (EC 1.1.1.100), encoded by CN85_RS09660.
- 2-methylpropionyl-ACP,isobutyryl-ACP + H+ + Malonyl-[acyl-carrier protein] => 4-methyl-3-oxo-pentanoyl-ACP + acyl carrier protein + CO2 in the cytosol. 2-methylpropionyl-ACPmalonyl-[acyl-carrier-protein] C-acyltransferase (decarboxylating) (EC 2.3.1.41), encoded by CN85_RS09655 and CN85_RS09680.
- 4-methyl-3-oxo-pentanoyl-ACP + H+ + NADPH <=> 4-methyl-3-hydroxy-pentanoyl-ACP + NADP+ in the cytosol. 4-methyl-3-oxo-pentanoyl-ACPNADP+ oxidoreductase (EC 1.1.1.100), encoded by CN85_RS09660.
- 3-methylbutanoyl-ACP,isovaleryl-ACP + H+ + Malonyl-[acyl-carrier protein] => 5-methyl-3-oxo-hexanoyl-ACP + acyl carrier protein + CO2 in the cytosol. 3-methylbutanoyl-ACPmalonyl-[acyl-carrier-protein] C-acyltransferase (decarboxylating) (EC 2.3.1.41), encoded by CN85_RS09655 and CN85_RS09680.
- 5-methyl-3-oxo-hexanoyl-ACP + H+ + NADPH <=> 5-methyl-3-hydroxy-hexanoyl-ACP + NADP+ in the cytosol. 5-methyl-3-oxo-hexanoyl-ACPNADP+ oxidoreductase (EC 1.1.1.100), encoded by CN85_RS09660.
- 5-methyl-3-hydroxy-hexanoyl-ACP => 5-methyl-trans-hex-2-enoyl-ACP + H2O in the cytosol. 5-methyl-3-hydroxy-hexanoyl-ACP hydro-lyase (EC 4.2.1.59), no gene assigned.
- 5-methyl-trans-hex-2-enoyl-ACP + H+ + NADPH => 5-methyl-hexanoyl-ACP + NADP+ in the cytosol. 5mthex2eACP[c][e]:nad[c]P+ oxidoreductase (A-specific) (EC 1.3.1.10), no gene assigned.
- 5-methyl-hexanoyl-ACP + H+ + Malonyl-[acyl-carrier protein] => 7-methyl-3-oxo-octanoyl-ACP + acyl carrier protein + CO2 in the cytosol. 5-methyl-hexanoyl-ACPmalonyl-[acyl-carrier-protein] C-acyltransferase (decarboxylating) (EC 2.3.1.41), encoded by CN85_RS09680 and CN85_RS09655.
- 7-methyl-3-oxo-octanoyl-ACP + H+ + NADPH <=> 7-methyl-3-hydroxy-octanoyl-ACP + NADP+ in the cytosol. 7-methyl-3-oxo-octanoyl-ACPNADP+ oxidoreductase (EC 1.1.1.100), encoded by CN85_RS09660.
- 7-methyl-3-hydroxy-octanoyl-ACP => 7-methyl-trans-oct-2-enoyl-ACP + H2O in the cytosol. 7-methyl-3-hydroxy-octanoyl-ACP hydro-lyase (EC 4.2.1.59), no gene assigned.
- 7-methyl-trans-oct-2-enoyl-ACP + H+ + NADPH => 7-methyl-octanoyl-ACP + NADP+ in the cytosol. 7mtoct2eACP[c][e]:nad[c]P+ oxidoreductase (A-specific) (EC 1.3.1.10), no gene assigned.
- 7-methyl-octanoyl-ACP + H+ + Malonyl-[acyl-carrier protein] => 9-methyl-3-oxo-decanoyl-ACP + acyl carrier protein + CO2 in the cytosol. 7-methyl-octanoyl-ACPmalonyl-[acyl-carrier-protein] C-acyltransferase (decarboxylating) (EC 2.3.1.41), encoded by CN85_RS09680 and CN85_RS09655.
- 9-methyl-3-oxo-decanoyl-ACP + H+ + NADPH <=> 9-methyl-3-hydroxy-decanoyl-ACP + NADP+ in the cytosol. 9-methyl-3-oxo-decanoyl-ACPNADP+ oxidoreductase (EC 1.1.1.100), encoded by CN85_RS09660.
- 9-methyl-3-hydroxy-decanoyl-ACP => 9-methyl-trans-dec-2-enoyl-ACP + H2O in the cytosol. 9-methyl-3-hydroxy-decanoyl-ACP hydro-lyase (EC 4.2.1.59), no gene assigned.
- 9-methyl-trans-dec-2-enoyl-ACP + H+ + NADH => 9-methyl-decanoyl-ACP + NAD+ in the cytosol. 9-methyl-trans-dec-2-enoyl-ACPNAD+ oxidoreductase (A-specific) (EC 1.3.1.9), no gene assigned.
- 9-methyl-decanoyl-ACP + H+ + Malonyl-[acyl-carrier protein] => 11-methyl-3-oxo-dodecanoyl-ACP + acyl carrier protein + CO2 in the cytosol. 9-methyl-decanoyl-ACPmalonyl-[acyl-carrier-protein] C-acyltransferase (decarboxylating) (EC 2.3.1.41), encoded by CN85_RS09680 and CN85_RS09655.
- 11-methyl-3-oxo-dodecanoyl-ACP + H+ + NADPH <=> 11-methyl-3-hydroxy-dodecanoyl-ACP + NADP+ in the cytosol. 11-methyl-3-oxo-dodecanoyl-ACPNADP+ oxidoreductase (EC 1.1.1.100), encoded by CN85_RS09660.
- 11-methyl-3-hydroxy-dodecanoyl-ACP => 11-methyl-trans-dodec-2-enoyl-ACP + H2O in the cytosol. 11-methyl-3-hydroxy-dodecanoyl-ACP hydro-lyase (EC 4.2.1.59), no gene assigned.
- 11-methyl-trans-dodec-2-enoyl-ACP + H+ + NADH => 11-methyl-dodecanoyl-ACP + NAD+ in the cytosol. 11-methyl-trans-dodec-2-enoyl-ACPNAD+ oxidoreductase (A-specific) (EC 1.3.1.9), no gene assigned.
- 11-methyl-dodecanoyl-ACP + H+ + Malonyl-[acyl-carrier protein] => 13-methyl-3-oxo-tetra-decanoyl-ACP + acyl carrier protein + CO2 in the cytosol. 11-methyl-dodecanoyl-ACPmalonyl-[acyl-carrier-protein] C-acyltransferase (decarboxylating) (EC 2.3.1.41), encoded by CN85_RS09655 and CN85_RS09680.
- 13-methyl-3-oxo-tetra-decanoyl-ACP + H+ + NADPH <=> 13-methyl-3-hydroxy-tetra-decanoyl-ACP + NADP+ in the cytosol. 13-methyl-3-oxo-tetra-decanoyl-ACPNADP+ oxidoreductase (EC 1.1.1.100), encoded by CN85_RS09660.
- 13-methyl-3-hydroxy-tetra-decanoyl-ACP => 13-methyl-trans-tetra-dec-2-enoyl-ACP + H2O in the cytosol. 13-methyl-3-hydroxy-tetra-decanoyl-ACP hydro-lyase (EC 4.2.1.59), no gene assigned.
- 13-methyl-trans-tetra-dec-2-enoyl-ACP + H+ + NADH => 13-methyl-tetra-decanoyl-ACP + NAD+ in the cytosol. 13-methyl-trans-tetra-dec-2-enoyl-ACPNAD+ oxidoreductase (A-specific) (EC 1.3.1.9), no gene assigned.
- 13-methyl-tetra-decanoyl-ACP + H+ + Malonyl-[acyl-carrier protein] => 15-methyl-3-oxo-hexa-decanoyl-ACP + acyl carrier protein + CO2 in the cytosol. 13-methyl-tetra-decanoyl-ACPmalonyl-[acyl-carrier-protein] C-acyltransferase (decarboxylating) (EC 2.3.1.41), encoded by CN85_RS09680 and CN85_RS09655.
- 15-methyl-3-oxo-hexa-decanoyl-ACP + H+ + NADPH <=> 15-methyl-3-hydroxy-hexa-decanoyl-ACP + NADP+ in the cytosol. 15-methyl-3-oxo-hexa-decanoyl-ACPNADP+ oxidoreductase (EC 1.1.1.100), encoded by CN85_RS09660.
- 15-methyl-3-hydroxy-hexa-decanoyl-ACP => 15-methyl-trans-hexa-dec-2-enoyl-ACP + H2O in the cytosol. 15-methyl-3-hydroxy-hexa-decanoyl-ACP hydro-lyase (EC 4.2.1.59), no gene assigned.
- 15-methyl-trans-hexa-dec-2-enoyl-ACP + H+ + NADPH => 15-methyl-hexa-decanoyl-ACP + NADP+ in the cytosol. 15mtpalm2eACP[c][e]:nad[c]P+ oxidoreductase (A-specific) (EC 1.3.1.10), no gene assigned.
- 2-methylbutanoyl-ACP,2-methylbutyryl-ACP + H+ + Malonyl-[acyl-carrier protein] => 4-methyl-3-oxo-hexanoyl-ACP + acyl carrier protein + CO2 in the cytosol. 4-methyl-3-oxo-hexanoyl-ACPmalonyl-[acyl-carrier-protein] C-acyltransferase (decarboxylating) (EC 2.3.1.41), encoded by CN85_RS09655 and CN85_RS09680.
- 4-methyl-3-oxo-hexanoyl-ACP + H+ + NADPH <=> 4-methyl-3-hydroxy-hexanoyl-ACP + NADP+ in the cytosol. 4-methyl-3-oxo-hexanoyl-ACPNADP+ oxidoreductase (EC 1.1.1.100), encoded by CN85_RS09660.
- 4-methyl-3-hydroxy-hexanoyl-ACP => 4-methyl-trans-hex-2-enoyl-ACP + H2O in the cytosol. 4-methyl-3-hydroxy-hexanoyl-ACP hydro-lyase (EC 4.2.1.59), no gene assigned.
- 4-methyl-trans-hex-2-enoyl-ACP + H+ + NADPH => 4-methyl-hexanoyl-ACP + NADP+ in the cytosol. 4mthex2eACP[c][e]:nad[c]P+ oxidoreductase (A-specific) (EC 1.3.1.10), no gene assigned.
- 4-methyl-hexanoyl-ACP + H+ + Malonyl-[acyl-carrier protein] => 6-methyl-3-oxo-octanoyl-ACP + acyl carrier protein + CO2 in the cytosol. 4-methyl-hexanoyl-ACPmalonyl-[acyl-carrier-protein] C-acyltransferase (decarboxylating) (EC 2.3.1.41), encoded by CN85_RS09655 and CN85_RS09680.
- 6-methyl-3-oxo-octanoyl-ACP + H+ + NADPH <=> 6-methyl-3-hydroxy-octanoyl-ACP + NADP+ in the cytosol. 6-methyl-3-oxo-octanoyl-ACPNADP+ oxidoreductase (EC 1.1.1.100), encoded by CN85_RS09660.
- 6-methyl-3-hydroxy-octanoyl-ACP => 6-methyl-trans-oct-2-enoyl-ACP + H2O in the cytosol. 6-methyl-3-hydroxy-octanoyl-ACP hydro-lyase (EC 4.2.1.59), no gene assigned.
- 6-methyl-trans-oct-2-enoyl-ACP + H+ + NADH => 6-methyl-octanoyl-ACP + NAD+ in the cytosol. 6-methyl-trans-oct-2-enoyl-ACPNAD+ oxidoreductase (A-specific) (EC 1.3.1.9), no gene assigned.
- 6-methyl-octanoyl-ACP + H+ + Malonyl-[acyl-carrier protein] => 8-methyl-3-oxo-decanoyl-ACP + acyl carrier protein + CO2 in the cytosol. 6-methyl-octanoyl-ACPmalonyl-[acyl-carrier-protein] C-acyltransferase (decarboxylating) (EC 2.3.1.41), encoded by CN85_RS09655 and CN85_RS09680.
- 8-methyl-3-oxo-decanoyl-ACP + H+ + NADPH <=> 8-methyl-3-hydroxy-decanoyl-ACP + NADP+ in the cytosol. 8-methyl-3-oxo-decanoyl-ACPNADP+ oxidoreductase (EC 1.1.1.100), encoded by CN85_RS09660.
- 8-methyl-3-hydroxy-decanoyl-ACP => 8-methyl-trans-dec-2-enoyl-ACP + H2O in the cytosol. 8-methyl-3-hydroxy-decanoyl-ACP hydro-lyase (EC 4.2.1.59), no gene assigned.
- 8-methyl-trans-dec-2-enoyl-ACP + H+ + NADH => 8-methyl-decanoyl-ACP + NAD+ in the cytosol. 8-methyl-trans-dec-2-enoyl-ACPNAD+ oxidoreductase (A-specific) (EC 1.3.1.9), no gene assigned.
- 8-methyl-decanoyl-ACP + H+ + Malonyl-[acyl-carrier protein] => 10-methyl-3-oxo-dodecanoyl-ACP + acyl carrier protein + CO2 in the cytosol. 8-methyl-decanoyl-ACPmalonyl-[acyl-carrier-protein] C-acyltransferase (decarboxylating) (EC 2.3.1.41), encoded by CN85_RS09655 and CN85_RS09680.
- 10-methyl-3-oxo-dodecanoyl-ACP + H+ + NADPH <=> 10-methyl-3-hydroxy-dodecanoyl-ACP + NADP+ in the cytosol. 10-methyl-3-oxo-dodecanoyl-ACPNADP+ oxidoreductase (EC 1.1.1.100), encoded by CN85_RS09660.
- 10-methyl-3-hydroxy-dodecanoyl-ACP => 10-methyl-trans-dodec-2-enoyl-ACP + H2O in the cytosol. 10-methyl-3-hydroxy-dodecanoyl-ACP hydro-lyase (EC 4.2.1.59), no gene assigned.
- 10-methyl-trans-dodec-2-enoyl-ACP + H+ + NADPH => 10-methyl-dodecanoyl-ACP + NADP+ in the cytosol. 10mtddec2eACP[c][e]:nad[c]P+ oxidoreductase (A-specific) (EC 1.3.1.10), no gene assigned.
- 10-methyl-dodecanoyl-ACP + H+ + Malonyl-[acyl-carrier protein] => 12-methyl-3-oxo-tetra-decanoyl-ACP + acyl carrier protein + CO2 in the cytosol. 10-methyl-dodecanoyl-ACPmalonyl-[acyl-carrier-protein] C-acyltransferase (decarboxylating) (EC 2.3.1.41), encoded by CN85_RS09680 and CN85_RS09655.
- 12-methyl-3-oxo-tetra-decanoyl-ACP + H+ + NADPH <=> 12-methyl-3-hydroxy-tetra-decanoyl-ACP + NADP+ in the cytosol. 12-methyl-3-oxo-tetra-decanoyl-ACPNADP+ oxidoreductase (EC 1.1.1.100), encoded by CN85_RS09660.
- 12-methyl-3-hydroxy-tetra-decanoyl-ACP => 12-methyl-trans-tetra-dec-2-enoyl-ACP + H2O in the cytosol. 12-methyl-3-hydroxy-tetra-decanoyl-ACP hydro-lyase (EC 4.2.1.59), no gene assigned.
- 12-methyl-trans-tetra-dec-2-enoyl-ACP + H+ + NADH => 12-methyl-tetra-decanoyl-ACP + NAD+ in the cytosol. 12-methyl-trans-tetra-dec-2-enoyl-ACPNAD+ oxidoreductase (A-specific) (EC 1.3.1.9), no gene assigned.
- 12-methyl-tetra-decanoyl-ACP + H+ + Malonyl-[acyl-carrier protein] => 14-methyl-3-oxo-hexa-decanoyl-ACP + acyl carrier protein + CO2 in the cytosol. 12-methyl-tetra-decanoyl-ACPmalonyl-[acyl-carrier-protein] C-acyltransferase (decarboxylating) (EC 2.3.1.41), encoded by CN85_RS09680 and CN85_RS09655.
- 14-methyl-3-oxo-hexa-decanoyl-ACP + H+ + NADPH <=> 14-methyl-3-hydroxy-hexa-decanoyl-ACP + NADP+ in the cytosol. 14-methyl-3-oxo-hexa-decanoyl-ACPNADP+ oxidoreductase (EC 1.1.1.100), encoded by CN85_RS09660.
- 14-methyl-3-hydroxy-hexa-decanoyl-ACP => 14-methyl-trans-hexa-dec-2-enoyl-ACP + H2O in the cytosol. 14-methyl-3-hydroxy-hexa-decanoyl-ACP hydro-lyase (EC 4.2.1.59), no gene assigned.
- 14-methyl-trans-hexa-dec-2-enoyl-ACP + H+ + NADPH => 14-methyl-hexa-decanoyl-ACP + NADP+ in the cytosol. 14mtpalm2eACP[c][e]:nad[c]P+ oxidoreductase (A-specific) (EC 1.3.1.10), no gene assigned.
- 4-methyl-pentanoyl-ACP + H+ + Malonyl-[acyl-carrier protein] => 6-methyl-3-oxo-heptanoyl-ACP + acyl carrier protein + CO2 in the cytosol. 4-methyl-pentanoyl-ACPmalonyl-[acyl-carrier-protein] C-acyltransferase (decarboxylating) (EC 2.3.1.41), encoded by CN85_RS09680 and CN85_RS09655.
- 6-methyl-3-oxo-heptanoyl-ACP + H+ + NADPH <=> 6-methyl-3-hydroxy-heptanoyl-ACP + NADP+ in the cytosol. 6-methyl-3-oxo-heptanoyl-ACPNADP+ oxidoreductase (EC 1.1.1.100), encoded by CN85_RS09660.
- 6-methyl-heptanoyl-ACP + H+ + Malonyl-[acyl-carrier protein] => 8-methyl-3-oxo-nonanoyl-ACP + acyl carrier protein + CO2 in the cytosol. 6-methyl-heptanoyl-ACPmalonyl-[acyl-carrier-protein] C-acyltransferase (decarboxylating) (EC 2.3.1.41), encoded by CN85_RS09655 and CN85_RS09680.
- 8-methyl-3-oxo-nonanoyl-ACP + H+ + NADPH <=> 8-methyl-3-hydroxy-nonanoyl-ACP + NADP+ in the cytosol. 8-methyl-3-oxo-nonanoyl-ACPNADP+ oxidoreductase (EC 1.1.1.100), encoded by CN85_RS09660.
- 8-methyl-nonanoyl-ACP + H+ + Malonyl-[acyl-carrier protein] => 10-methyl-3-oxo-undecanoyl-ACP + acyl carrier protein + CO2 in the cytosol. 8-methyl-nonanoyl-ACPmalonyl-[acyl-carrier-protein] C-acyltransferase (decarboxylating) (EC 2.3.1.41), encoded by CN85_RS09680 and CN85_RS09655.
- 10-methyl-3-oxo-undecanoyl-ACP + H+ + NADPH <=> 10-methyl-3-hydroxy-undecanoyl-ACP + NADP+ in the cytosol. 10-methyl-3-oxo-undecanoyl-ACPNADP+ oxidoreductase (EC 1.1.1.100), encoded by CN85_RS09660.
- Acetyl-ACP + H+ + Malonyl-[acyl-carrier protein] => acyl carrier protein + Acetoacetyl-ACP + CO2 in the cytosol. beta-ketoacyl-ACP synthase (EC 2.3.1.41), encoded by CN85_RS09680 and CN85_RS09655.
- Acetoacetyl-ACP + H+ + NADPH <=> (3R)-3-Hydroxyacyl-[acyl-carrier protein] + NADP+ in the cytosol. 3-oxoacyl-[acyl-carrier-protein] reductase (n-C4:0) (EC 1.1.1.100), encoded by CN85_RS09660.
- (3R)-3-Hydroxyacyl-[acyl-carrier protein] => But-2-enoyl-[acyl-carrier protein] + H2O in the cytosol. 3-hydroxyacyl-[acyl-carrier-protein] dehydratase (n-C4:0) (EC 4.2.1.59), no gene assigned.
- But-2-enoyl-[acyl-carrier protein] + H+ + NADH => Butyryl-ACP (n-C4:0ACP) + NAD+ in the cytosol. enoyl-[acyl-carrier-protein] reductase (NADH) (n-C4:0) (EC 1.3.1.9), no gene assigned.
- Butyryl-ACP (n-C4:0ACP) + H+ + Malonyl-[acyl-carrier protein] => 3-Oxohexanoyl-[acyl-carrier protein] + acyl carrier protein + CO2 in the cytosol. 3-oxoacyl-[acyl-carrier-protein] synthase (n-C6:0) (EC 2.3.1.41), encoded by CN85_RS09655 and CN85_RS09680.
- 3-Oxohexanoyl-[acyl-carrier protein] + H+ + NADPH <=> (R)-3-Hydroxyhexanoyl-[acyl-carrier protein] + NADP+ in the cytosol. 3-oxoacyl-[acyl-carrier-protein] reductase (n-C6:0) (EC 1.1.1.100), encoded by CN85_RS09660.
- (R)-3-Hydroxyhexanoyl-[acyl-carrier protein] => H2O + trans-Hex-2-enoyl-[acyl-carrier protein] in the cytosol. 3-hydroxyacyl-[acyl-carrier-protein] dehydratase (n-C6:0) (EC 4.2.1.59), no gene assigned.
- H+ + NADH + trans-Hex-2-enoyl-[acyl-carrier protein] => Hexanoyl-ACP (n-C6:0ACP) + NAD+ in the cytosol. enoyl-[acyl-carrier-protein] reductase (NADH) (n-C6:0) (EC 1.3.1.9), no gene assigned.
- H+ + Hexanoyl-ACP (n-C6:0ACP) + Malonyl-[acyl-carrier protein] => 3-Oxooctanoyl-[acyl-carrier protein] + acyl carrier protein + CO2 in the cytosol. 3-oxoacyl-[acyl-carrier-protein] synthase (n-C8:0) (EC 2.3.1.41), encoded by CN85_RS09680 and CN85_RS09655.
- 3-Oxooctanoyl-[acyl-carrier protein] + H+ + NADPH <=> (R)-3-Hydroxyoctanoyl-[acyl-carrier protein] + NADP+ in the cytosol. 3-oxoacyl-[acyl-carrier-protein] reductase (n-C8:0) (EC 1.1.1.100), encoded by CN85_RS09660.
- (R)-3-Hydroxyoctanoyl-[acyl-carrier protein] => H2O + trans-Oct-2-enoyl-[acyl-carrier protein] in the cytosol. 3-hydroxyacyl-[acyl-carrier-protein] dehydratase (n-C8:0) (EC 4.2.1.59), no gene assigned.
- H+ + NADH + trans-Oct-2-enoyl-[acyl-carrier protein] => NAD+ + Octanoyl-ACP (n-C8:0ACP) in the cytosol. enoyl-[acyl-carrier-protein] reductase (NADH) (n-C8:0) (EC 1.3.1.9), no gene assigned.
- H+ + Malonyl-[acyl-carrier protein] + Octanoyl-ACP (n-C8:0ACP) => 3-Oxodecanoyl-[acyl-carrier protein] + acyl carrier protein + CO2 in the cytosol. 3-oxoacyl-[acyl-carrier-protein] synthase (n-C10:0) (EC 2.3.1.41), encoded by CN85_RS09655 and CN85_RS09680.
- 3-Oxodecanoyl-[acyl-carrier protein] + H+ + NADPH <=> (R)-3-Hydroxydecanoyl-[acyl-carrier protein] + NADP+ in the cytosol. 3-oxoacyl-[acyl-carrier-protein] reductase (n-C10:0) (EC 1.1.1.100), encoded by CN85_RS09660.
- (R)-3-Hydroxydecanoyl-[acyl-carrier protein] => H2O + trans-Dec-2-enoyl-[acyl-carrier protein] in the cytosol. 3-hydroxyacyl-[acyl-carrier-protein] dehydratase (n-C10:0) (EC 4.2.1.59), no gene assigned.
- H+ + NADH + trans-Dec-2-enoyl-[acyl-carrier protein] => Decanoyl-ACP (n-C10:0ACP) + NAD+ in the cytosol. enoyl-[acyl-carrier-protein] reductase (NADH) (n-C10:0) (EC 1.3.1.9), no gene assigned.
- Decanoyl-ACP (n-C10:0ACP) + H+ + Malonyl-[acyl-carrier protein] => 3-Oxododecanoyl-[acyl-carrier protein] + acyl carrier protein + CO2 in the cytosol. 3-oxoacyl-[acyl-carrier-protein] synthase (n-C12:0) (EC 2.3.1.41), encoded by CN85_RS09655 and CN85_RS09680.
- 3-Oxododecanoyl-[acyl-carrier protein] + H+ + NADPH <=> (R)-3-Hydroxydodecanoyl-[acyl-carrier protein] + NADP+ in the cytosol. 3-oxoacyl-[acyl-carrier-protein] reductase (n-C12:0) (EC 1.1.1.100), encoded by CN85_RS09660.
- (R)-3-Hydroxydodecanoyl-[acyl-carrier protein] => H2O + trans-Dodec-2-enoyl-[acyl-carrier protein] in the cytosol. 3-hydroxyacyl-[acyl-carrier-protein] dehydratase (n-C12:0) (EC 4.2.1.59), no gene assigned.
- H+ + NADH + trans-Dodec-2-enoyl-[acyl-carrier protein] => Dodecanoyl-ACP (n-C12:0ACP) + NAD+ in the cytosol. enoyl-[acyl-carrier-protein] reductase (NADH) (n-C12:0) (EC 1.3.1.9), no gene assigned.
- Dodecanoyl-ACP (n-C12:0ACP) + H+ + Malonyl-[acyl-carrier protein] => 3-Oxotetradecanoyl-[acyl-carrier protein] + acyl carrier protein + CO2 in the cytosol. 3-oxoacyl-[acyl-carrier-protein] synthase (n-C14:0) (EC 2.3.1.41), encoded by CN85_RS09655 and CN85_RS09680.
- 3-Oxotetradecanoyl-[acyl-carrier protein] + H+ + NADPH <=> (R)-3-Hydroxytetradecanoyl-[acyl-carrier protein] + NADP+ in the cytosol. 3-oxoacyl-[acyl-carrier-protein] reductase (n-C14:0) (EC 1.1.1.100), encoded by CN85_RS09660.
- (R)-3-Hydroxytetradecanoyl-[acyl-carrier protein] => H2O + trans-Tetradec-2-enoyl-[acyl-carrier protein] in the cytosol. 3-hydroxyacyl-[acyl-carrier-protein] dehydratase (n-C14:0) (EC 4.2.1.59), no gene assigned.
- H+ + NADH + trans-Tetradec-2-enoyl-[acyl-carrier protein] => Myristoyl-ACP (n-C14:0ACP) + NAD+ in the cytosol. enoyl-[acyl-carrier-protein] reductase (NADH) (n-C14:0) (EC 1.3.1.9), no gene assigned.
- H+ + Malonyl-[acyl-carrier protein] + Myristoyl-ACP (n-C14:0ACP) => 3-Oxohexadecanoyl-[acyl-carrier protein] + acyl carrier protein + CO2 in the cytosol. 3-oxoacyl-[acyl-carrier-protein] synthase (n-C16:0) (EC 2.3.1.41), encoded by CN85_RS09655 and CN85_RS09680.
- 3-Oxohexadecanoyl-[acyl-carrier protein] + H+ + NADPH <=> R-3-hydroxypalmitoyl-[acyl-carrier protein] + NADP+ in the cytosol. 3-oxoacyl-[acyl-carrier-protein] reductase (n-C16:0) (EC 1.1.1.100), encoded by CN85_RS09660.
- R-3-hydroxypalmitoyl-[acyl-carrier protein] => H2O + trans-Hexadec-2-enoyl-[acyl-carrier protein] in the cytosol. 3-hydroxyacyl-[acyl-carrier-protein] dehydratase (n-C16:0) (EC 4.2.1.59), no gene assigned.
- H+ + NADH + trans-Hexadec-2-enoyl-[acyl-carrier protein] => NAD+ + Palmitoyl-ACP (n-C16:0ACP) in the cytosol. enoyl-[acyl-carrier-protein] reductase (NADH) (n-C16:0) (EC 1.3.1.9), no gene assigned.
- H+ + Malonyl-[acyl-carrier protein] + Palmitoyl-ACP (n-C16:0ACP) => 3-Oxooctadecanoyl-[acyl-carrier protein] + acyl carrier protein + CO2 in the cytosol. 3-oxoacyl-[acyl-carrier-protein] synthase (n-C18:0) (EC 2.3.1.41), encoded by CN85_RS09655 and CN85_RS09680.
- 3-Oxooctadecanoyl-[acyl-carrier protein] + H+ + NADPH <=> (R)-3-Hydroxyoctadecanoyl-[acyl-carrier protein] + NADP+ in the cytosol. 3-oxoacyl-[acyl-carrier-protein] reductase (n-C18:0) (EC 1.1.1.100), encoded by CN85_RS09660.
- (R)-3-Hydroxyoctadecanoyl-[acyl-carrier protein] => H2O + trans-octadec-2-enoyl-[acyl-carrier protein] in the cytosol. 3-hydroxyacyl-[acyl-carrier-protein] dehydratase (n-C18:0) (EC 4.2.1.59), no gene assigned.
- H+ + NADH + trans-octadec-2-enoyl-[acyl-carrier protein] => NAD+ + Octadecanoyl-ACP (n-C18:0ACP) in the cytosol. enoyl-[acyl-carrier-protein] reductase (NADH) (n-C18:0) (EC 1.3.1.9), no gene assigned.

Subsystem: Fatty acid synthesis